Reactions with no subsystem in Moraxella bovoculi 237
Subsystem of AGORA2 Moraxella bovoculi 237, a genome-scale metabolic model of Moraxella bovoculi 237, version 2.01. It holds 1 reaction.

1. bio1
   0.0079397 10-Formyltetrahydrofolate + 0.0079397 2-Demethylmenaquinone 8 + 0.0079397 5-Methyltetrahydrofolate + 0.0079397 acyl carrier protein + 0.0018061 Peptidoglycan polymer (n subunits) + 0.0079397 Adenosylcobalamin + 0.26756 L-alanine + 0.0079397 S-Adenosyl-L-methionine + 0.1934 L-arginine + 0.14833 L-asparagine + 0.14833 L-aspartate + 41.2914 ATP + 0.0079397 calcium(2+) + 0.0079397 Chloride + 0.0085871 cardiolipin (tetraoctadecanoyl, n-C18:0) + 0.0085871 cardiolipin (14-methyl-hexadecanoyl, anteiso-C17) + 0.0085871 cardiolipin (15-methyl-hexadecanoyl, iso-C17) + 0.0079397 Coenzyme A + 0.0079397 Co2+ + 0.025039 core oligosaccharide lipid A + 0.026124 CTP + 0.0079397 Cu2+ + 0.056954 L-cysteine + 0.01462 dATP + 0.012255 dCTP + 0.012255 dGTP + DNA replication + 0.01462 dTTP + 0.0079397 Flavin adenine dinucleotide oxidized + 0.0079397 Fe2+ + 0.0079397 Fe3+ + 0.261 L-glutamine + 0.261 L-glutamate + 0.40933 Glycine + 0.0079397 Reduced glutathione + 0.042403 GTP + 41.257 proton + 0.081948 L-histidine + 0.27043 L-isoleucine + 0.0079397 potassium + 0.02504 KDO(2)-lipid IV(A) with laurate + 0.34746 L-leucine + 0.3237 L-lysine + 0.1135 L-methionine + 0.0079397 magnesium + 0.0079397 Mn2+ + 0.0079397 Menaquinone 8 + 0.0079397 Nicotinamide adenine dinucleotide + 0.0079397 Nicotinamide adenine dinucleotide phosphate + 0.0085871 phosphatidylethanolamine (dioctadecanoyl, n-C18:0) + 0.0085871 Phosphatidylethanolamine (14-methyl-hexadecanoyl, anteiso-C17) + 0.0085871 Phosphatidylethanolamine (15-methyl-hexadecanoyl, iso-C17) + 0.0085871 Phosphatidylglycerol (dioctadecanoyl, n-C18:0) + 0.0085871 Phosphatidylglycerol (14-methyl-hexadecanoyl, anteiso-C17) + 0.0085871 Phosphatidylglycerol (15-methyl-hexadecanoyl, iso-C17) + 0.17619 L-phenylalanine + 0.0079397 Protoheme + 0.16103 L-proline + Protein biosynthesis + 0.0079397 Putrescine + 0.0079397 Pyridoxal 5-phosphate + 0.0079397 Ubiquinone-8 + 0.0079397 Riboflavin + RNA transcription + 0.21675 L-serine + 0.0079397 Siroheme + 0.0079397 sulfate + 0.0079397 Spermidine + 0.0079397 5,6,7,8-Tetrahydrofolate + 0.0079397 Thiamine diphosphate + 0.18684 L-threonine + 0.054496 L-tryptophan + 0.11104 L-tyrosine + 0.0018061 Undecaprenyl diphosphate + 0.028225 UTP + 0.30772 L-valine + 0.0079397 Zinc -> 0.0072242 Peptidoglycan polymer (n-1 subunits) + 41.257 ADP + 0.0079397 apoprotein + Produced biomass + 0.0079397 Cobinamide + 0.0079397 5,6-Dimethylbenzimidazole + 45.354 Water + 41.2491 hydrogenphosphate + 0.1849 Diphosphate  (cytoplasm)